One subsystem of Model Exported from COBRA Toolbox (emilpaulitz/PCM), a genome-scale metabolic model of Arabidopsis thaliana: 20 reactions and 16 genes.

1. (S)-Malate:NADP+ oxidoreductase(oxaloacetate-decarboxylating), EC 1.1.1.40
   NADP+ + Malate → NADPH + CO2, carbon dioxide + Pyruvate  (chloroplast)
   Genes: lcl_JAAGAX010000010.1_prot_KAF2301147.1_2830 or lcl_JAAGAX010000018.1_prot_KAF2285226.1_595
   Rhea 18253, 18254; KEGG R00216; MetaNetX MNXR101443

2. pyruvate:pyruvate acetaldehydetransferase (decarboxylating);, EC 2.2.1.6
   2 Pyruvate + H+, proton → CO2, carbon dioxide + 2-Acetolactate  (chloroplast)
   Genes: GH714_000627
   Rhea 25249, 25250; KEGG R00006; MetaNetX MNXR146819

3. ATP:pyruvate,phosphate phosphotransferase, EC 2.7.9.1
   Adenosine 5-triphosphate + Orthophosphate + Pyruvate → Diphosphate, Pyrophosphate + Adenosine 5-monophosphate + Phosphoenolpyruvate + H+, proton  (chloroplast)
   Genes: lcl_JAAGAX010000016.1_prot_KAF2287761.1_2489
   Rhea 10756, 10757; KEGG R00206; MetaNetX MNXR103107

4. acetyl adenylate:CoA acetyltransferase, EC 6.2.1.1
   CoA + Acetyl adenylate ⇌ Adenosine 5-monophosphate + [FA0705] CoA 2:0 [Acetyl coenzyme A] + 2 H+, proton  (chloroplast)
   Genes: GH714_032759
   KEGG R00236; MetaNetX MNXR189030

5. acetyl-CoA:3-methyl-2-oxobutanoate C-acetyltransferase (thioester-hydrolysing, carboxymethyl-forming);, EC 2.3.3.13
   H2O, water + [FA0705] CoA 2:0 [Acetyl coenzyme A] + 3-Methyl-2-oxobutanoate → CoA + H+, proton + alpha-Isopropylmalate  (chloroplast)
   Genes: GH714_008681 or lcl_JAAGAX010000002.1_prot_KAF2322213.1_251
   Rhea 21524, 21525; KEGG R01213; MetaNetX MNXR188277

6. oxaloacetate carboxy-lyase (pyruvate-forming), EC 1.1.1.38, 1.1.1.40, 4.1.1.112
   Oxaloacetate + H+, proton → CO2, carbon dioxide + Pyruvate  (chloroplast)
   Genes: lcl_JAAGAX010000010.1_prot_KAF2301147.1_2830 or lcl_JAAGAX010000018.1_prot_KAF2285226.1_595
   Rhea 15641, 15642; KEGG R00217; MetaNetX MNXR102097

7. ATP:pyruvate,water phosphotransferase, EC 2.7.9.2
   H2O, water + Adenosine 5-triphosphate + Pyruvate → Orthophosphate + Adenosine 5-monophosphate + Phosphoenolpyruvate + 2 H+, proton  (chloroplast)
   Genes: GRMZM2G412611_T01.CDS
   Rhea 11364, 11365; KEGG R00199; MetaNetX MNXR103140
   Note: Evidence and GPR from Uniprot or BRENDA

8. ATP:acetate adenylyltransferase, EC 6.2.1.1
   Adenosine 5-triphosphate + Acetate + 2 H+, proton ⇌ Diphosphate, Pyrophosphate + Acetyl adenylate  (chloroplast)
   Genes: GH714_032759
   Rhea 58136, 58137; KEGG R00316; MetaNetX MNXR189032

9. (S)-malate:NADP+ oxidoreductase, EC 1.1.1.82
   NADP+ + Malate ⇌ NADPH + Oxaloacetate + H+, proton  (chloroplast)
   Genes: lcl_JAAGAX010000003.1_prot_KAF2318457.1_2166
   Rhea 10824, 10825; KEGG R00343; MetaNetX MNXR101444

10. phosphate:oxaloacetate carboxy-lyase (adding phosphate;phosphoenolpyruvate-forming), EC 4.1.1.31
   Orthophosphate + Oxaloacetate + H+, proton → H2O, water + CO2, carbon dioxide + Phosphoenolpyruvate  (chloroplast)
   KEGG R00345; MetaNetX MNXR103096
   Note: Imported from aragem model, gpr from Uniprot

11. acetaldehyde:NAD+ oxidoreductase, EC 1.2.1.3, 1.2.1.5
   H2O, water + NAD+ + Acetaldehyde → NADH + Acetate + 2 H+, proton  (chloroplast)
   Genes: ALDH3I1
   Rhea 25294, 25295; KEGG R00710; MetaNetX MNXR95749
   Note: Imported from aragem model, gpr from Uniprot

12. (R)-S-Lactoylglutathione methylglyoxal-lyase (isomerizing), EC 4.4.1.5
   (R)-S-Lactoylglutathione ⇌ Glutathione + H+, proton + Methylglyoxal  (chloroplast)
   Genes: AT1G67280
   Rhea 19069, 19070; KEGG R02530; MetaNetX MNXR100355

13. acetaldehyde:NAD+ oxidoreductase (CoA-acetylating), EC 1.2.1.10
   NAD+ + CoA + Acetaldehyde ⇌ NADH + [FA0705] CoA 2:0 [Acetyl coenzyme A] + H+, proton  (chloroplast)
   Rhea 23288, 23289; KEGG R00228; MetaNetX MNXR190509
   Note: Imported from aragem model, gpr from Uniprot

14. pyruvaldehyde:NAD+ oxidoreductase;, EC 1.2.1.22, 1.2.1.23
   H2O, water + NAD+ + Methylglyoxal → NADH + Pyruvate + 2 H+, proton  (chloroplast)
   Genes: GRMZM2G060800_T02.CDS or GRMZM2G060800_T01.CDS
   Rhea 52004, 52005; KEGG R00203; MetaNetX MNXR106430
   Note: Evidence and GPR from Uniprot or BRENDA

15. pyruvate:carbon-dioxide ligase (ADP-forming), EC 6.4.1.1
   Adenosine 5-triphosphate + Pyruvate + Bicarbonate → Adenosine 5-diphosphate + Orthophosphate + Oxaloacetate + H+, proton  (chloroplast)
   Genes: Potri.010G183200 or Potri.008G074100
   Rhea 20844, 20845; KEGG R00344; MetaNetX MNXR102391
   Note: Evidence and GPR from Uniprot or BRENDA

16. 2-oxopropanal:NADP+ oxidoreductase, EC 1.2.1.49
   H2O, water + NADP+ + Methylglyoxal → NADPH + Pyruvate + 2 H+, proton  (chloroplast)
   Genes: GRMZM2G060800_T02.CDS or GRMZM2G060800_T01.CDS
   KEGG R00205; MetaNetX MNXR95787
   Note: Evidence and GPR from Uniprot or BRENDA

17. acetaldehyde:NADP+ oxidoreductase, EC 1.2.1.4, 1.2.1.5
   H2O, water + NADP+ + Acetaldehyde → NADPH + Acetate + 2 H+, proton  (chloroplast)
   Rhea 25298, 25299; KEGG R00711; MetaNetX MNXR95750
   Note: Imported from aragem model, gpr from Uniprot

18. (S)-malate hydro-lyase (fumarate-forming), EC 4.2.1.2
   Malate ⇌ H2O, water + Fumarate  (chloroplast)
   Genes: A0A178U603
   Rhea 12460, 12461; KEGG R01082; MetaNetX MNXR99705
   Note: Imported from aragem model, gpr from Uniprot

19. succinate:quinone oxidoreductase, EC 1.3.5.1
   Quinone + Succinate → 2 H+, proton + Fumarate + Hydroquinone  (chloroplast)
   KEGG R02164; MetaNetX MNXR107340
   Note: Imported from aragem model, gpr from Uniprot

20. (S)-malate:NAD+ oxidoreductase (decarboxylating), EC 1.1.1.38, 1.1.1.39
   NAD+ + Malate → NADH + CO2, carbon dioxide + Pyruvate  (chloroplast)
   Rhea 12653, 12654; KEGG R00214; MetaNetX MNXR101446
   Note: Imported from aragem model, gpr from Uniprot

Subsystem: Pyruvate metabolism